A KEGG organism pathway
Organism: Flavobacterium sp. YJ01 (Prokaryotes > Bacteria > Bacteroidota > Flavobacterium)
Projected from a reference pathway through KEGG orthologs, so not all of it need apply to this organism.
Only part of this genome's gene assignments is listed here.

[Reaction sequence 1 (genes listed for only part of it)]
1. L-Ornithine <=> L-Glutamate 5-semialdehyde. L-Ornithine + 2-Oxoglutarate <=> L-Glutamate 5-semialdehyde + L-Glutamate (R00667, EC 2.6.1.13). Catalysed by ornithine--oxo-acid transaminase: rocD (P0R33_19700).
2. L-Glutamate 5-semialdehyde <=> (S)-1-Pyrroline-5-carboxylate. L-Glutamate 5-semialdehyde <=> (S)-1-Pyrroline-5-carboxylate + H2O (R03314). Non-enzymatic.
3. (S)-1-Pyrroline-5-carboxylate <=> L-Proline. L-Proline + NAD+ <=> (S)-1-Pyrroline-5-carboxylate + NADH + H+ (R01248, EC 1.5.1.2). Catalysed by pyrroline-5-carboxylate reductase: proC (P0R33_13500). Alternatively: L-Proline + NADP+ <=> (S)-1-Pyrroline-5-carboxylate + NADPH + H+ (R01251, EC 1.5.1.2). Catalysed by pyrroline-5-carboxylate reductase: proC.
4. L-Proline => (S)-1-Pyrroline-5-carboxylate. Reaction R01253.

[Further reactions]
L-Glutamate => L-Glutamyl 5-phosphate. ATP + L-Glutamate <=> ADP + L-Glutamyl 5-phosphate (R00239, EC 2.7.2.11). Catalysed by glutamate 5-kinase: proB (P0R33_02680).
L-1-Pyrroline-3-hydroxy-5-carboxylate => Hydroxyproline. Hydroxyproline + NAD+ <=> L-1-Pyrroline-3-hydroxy-5-carboxylate + NADH + H+ (R03291, EC 1.5.1.2). Catalysed by pyrroline-5-carboxylate reductase: proC.
L-1-Pyrroline-3-hydroxy-5-carboxylate => Hydroxyproline. Hydroxyproline + NADP+ <=> L-1-Pyrroline-3-hydroxy-5-carboxylate + NADPH + H+ (R03293, EC 1.5.1.2). Catalysed by pyrroline-5-carboxylate reductase: proC.
Peptide => L-Proline. Peptide + H2O <=> L-Proline + Peptide (R00135, EC 3.4.11.5). Catalysed by proline iminopeptidase: P0R33_20930.

The pathway described above: Arginine and proline metabolism - Flavobacterium sp. YJ01
KEGG pathway fly00330
Class: Metabolism > Amino acid metabolism
